ecModel_batch (SysBioChalmers/EnzymeConstrained_humanModels): Blood group biosynthesis
Organism: Homo sapiens
15 reactions and 8 genes.

1. (No1) (HMR_8275No1)
   LacCer pool [Golgi apparatus] + UDP-N-acetylglucosamine [Golgi apparatus] + 0.00029869 prot_Q9BYG0 [extracellular] -> H+ [Golgi apparatus] + lc3Cer [Golgi apparatus] + UDP [Golgi apparatus]
   Genes: B3GNT5

2. (No1) (HMR_8276No1)
   lc3Cer [Golgi apparatus] + UDP-galactose [Golgi apparatus] + 5.4616e-08 prot_Q9Y2C3 [extracellular] -> H+ [Golgi apparatus] + lc4Cer [Golgi apparatus] + UDP [Golgi apparatus]
   Genes: B3GALT5

3. (arm) (arm_HMR_8318)
   CMP-N-acetylneuraminate + lc4Cer -> pmet_HMR_8318  (Golgi apparatus)
   Genes: ST3GAL4 or ST3GAL3

4. (No1) (HMR_8318No1)
   0.00047081 prot_Q11206 [extracellular] + pmet_HMR_8318 [Golgi apparatus] -> acngalacglcgalgluside heparan sulfate [Golgi apparatus] + CMP [Golgi apparatus] + H+ [Golgi apparatus]
   Genes: ST3GAL4

5. (No2) (HMR_8318No2)
   8.6806e-06 prot_Q11203 [extracellular] + pmet_HMR_8318 [Golgi apparatus] -> acngalacglcgalgluside heparan sulfate [Golgi apparatus] + CMP [Golgi apparatus] + H+ [Golgi apparatus]
   Genes: ST3GAL3

6. (No1) (HMR_8277No1)
   lc3Cer [Golgi apparatus] + UDP-galactose [Golgi apparatus] + 0.0015694 prot_Q9Y2A9 [extracellular] -> H+ [Golgi apparatus] + lactoneotetraosylceramide [Golgi apparatus] + UDP [Golgi apparatus]
   Genes: B3GNT3

7. (No1) (HMR_8278No1)
   lactoneotetraosylceramide [Golgi apparatus] + UDP-N-acetylglucosamine [Golgi apparatus] + 0.0015694 prot_Q9NY97 [extracellular] -> H+ [Golgi apparatus] + nLc5Cer [Golgi apparatus] + UDP [Golgi apparatus]
   Genes: B3GNT2

8. (No1) (HMR_8279No1)
   nLc5Cer [Golgi apparatus] + UDP-galactose [Golgi apparatus] + 0.0015694 prot_Q9Y2A9 [extracellular] -> H+ [Golgi apparatus] + nLc6Cer [cytosol] + UDP [Golgi apparatus]
   Genes: B3GNT3

9. UDP-GlcNac:Betagal Beta-1, 3-N-Acetylglucosaminyltransferase 3, Golgi Apparatus (No1) (B3GNT312gNo1)
   nLc5Cer [Golgi apparatus] + UDP-galactose [Golgi apparatus] + 0.0015694 prot_Q9Y2A9 [extracellular] -> H+ [Golgi apparatus] + nLc6Cer [Golgi apparatus] + UDP [Golgi apparatus]
   Genes: B3GNT3

10. (No1) (HMR_8305No1)
   nLc6Cer [Golgi apparatus] + UDP-N-acetylglucosamine [Golgi apparatus] + 0.0015694 prot_Q9NY97 [extracellular] -> H+ [Golgi apparatus] + nLc7Cer [Golgi apparatus] + UDP [Golgi apparatus]
   Genes: B3GNT2

11. (No1) (HMR_8306No1)
   nLc7Cer [Golgi apparatus] + UDP-galactose [Golgi apparatus] + 0.0015694 prot_Q9Y2A9 [extracellular] -> H+ [Golgi apparatus] + nLc8Cer [Golgi apparatus] + UDP [Golgi apparatus]
   Genes: B3GNT3

12. (No1) (HMR_8316No1)
   nLc6Cer [Golgi apparatus] + UDP-N-acetylglucosamine [Golgi apparatus] + 0.003781 prot_Q8N0V5 [extracellular] -> G00077 [Golgi apparatus] + H+ [Golgi apparatus] + UDP [Golgi apparatus]
   Genes: GCNT2

13. (No1) (HMR_8317No1)
   G00077 [Golgi apparatus] + UDP-galactose [Golgi apparatus] + 0.0015694 prot_Q9Y2A9 [extracellular] -> H+ [cytosol] + iso-nLc8Cer [cytosol] + UDP [Golgi apparatus]
   Genes: B3GNT3

14. (No1) (HMR_8337No1)
   CMP-N-acetylneuraminate [Golgi apparatus] + nLc6Cer [Golgi apparatus] + 0.00047081 prot_Q9Y274 [extracellular] -> CMP [Golgi apparatus] + H+ [Golgi apparatus] + VI3NeuAc-nLc6Cer [Golgi apparatus]
   Genes: ST3GAL6

15. (No1) (HMR_8325No1)
   CMP-N-acetylneuraminate [Golgi apparatus] + lactoneotetraosylceramide [Golgi apparatus] + 0.00047081 prot_Q9Y274 [extracellular] -> CMP [Golgi apparatus] + H+ [Golgi apparatus] + sialyl-3-paragloboside [Golgi apparatus]
   Genes: ST3GAL6

Genes: B3GNT5, B3GALT5, B3GNT3, B3GNT2, GCNT2, ST3GAL4, ST3GAL3, ST3GAL6